One subsystem of Pseudomonas_A_stutzeri_MAG_01_testmultiplegenomes (TheMEMOLab/SalmonMicrobialGenomeAtlas_SMGA), a genome-scale metabolic model of an organism or community that the file does not name: 3 reactions and 3 genes.

1. Propinol Adenylate:Coa Ligase (AMP-Forming) Ec:6.2.1.17 Ec:6.2.1.1
   Propinol adenylate + Coenzyme A <-> AMP + proton + Propanoyl-CoA  (cytosol)
   Genes: Pseudomonas_A_stutzeri_MAG_01__testmultiplegenomes.RAST.CDS.2974

2. Isocitrate:NADP+ Oxidoreductase (Decarboxylating) Ec:1.1.1.42
   Isocitrate + Nicotinamide adenine dinucleotide phosphate <-> oxalatosuccinate(3-) + proton + Nicotinamide adenine dinucleotide phosphate - reduced  (cytosol)
   Genes: Pseudomonas_A_stutzeri_MAG_01__testmultiplegenomes.RAST.CDS.3586 or Pseudomonas_A_stutzeri_MAG_01__testmultiplegenomes.RAST.CDS.3588

3. Oxalosuccinate:NADP+ Oxidoreductase (Decarboxylating) Ec:1.1.1.42
   oxalatosuccinate(3-) + proton -> 2-Oxoglutarate + Carbon dioxide  (cytosol)
   Genes: Pseudomonas_A_stutzeri_MAG_01__testmultiplegenomes.RAST.CDS.3588 or Pseudomonas_A_stutzeri_MAG_01__testmultiplegenomes.RAST.CDS.3586

Genes: Pseudomonas_A_stutzeri_MAG_01__testmultiplegenomes.RAST.CDS.3588, Pseudomonas_A_stutzeri_MAG_01__testmultiplegenomes.RAST.CDS.3586, Pseudomonas_A_stutzeri_MAG_01__testmultiplegenomes.RAST.CDS.2974

Subsystem: Unassigned